ModelinRefCondition_pgp183_9_12_15_c (bgoli/cbmpy-dev): Galactolipids metabolism
Organism: an organism or community that the file does not name
23 reactions.
The model file names no subsystems; reactions are grouped by the subsystem or pathway that their identifiers have in BiGG, VMH, KEGG or MetaCyc, so a group may be only a fragment of its pathway.

- H2O + 1,2-dioctadec-6-9-12-trienoyl-sn-glycerol 3-phosphate → Phosphate + 1,2-Diacyl-sn-glycerol (dioctadec-6-9-12-trienoyl, n-C18_3) in the cytosol. Phosphatidate phosphatase (n-C18_3), no gene assigned.
- UDPgalactose + 1,2-Diacyl-sn-glycerol (dioctadec-6-9-12-trienoyl, n-C18_3) → H+ + UDP + 1,2-Diacyl-3-beta-D-galactosyl-sn-glycerol (n-C18_3) in the cytosol. UDPgalactose_1,2-diacylglycerol 3-beta-D-galactosyltransferase (n-C18_3), no gene assigned.
- UDPgalactose + 1,2-Diacyl-3-beta-D-galactosyl-sn-glycerol (n-C18_3) → UDP + Digalactosyl-diacylglycerol(n-C18_3) in the cytosol. digalactosyldiacylglycerol synthase (n-C18_3), no gene assigned.
- H2O + 1,2-dioctadec-9-enoyl-sn-glycerol 3-phosphate → Phosphate + 1,2-Diacyl-sn-glycerol (dioctadec-9-enoyl, n-C18_1) in the cytosol. Phosphatidate phosphatase (n-C18_1), no gene assigned.
- UDPgalactose + 1,2-Diacyl-sn-glycerol (dioctadec-9-enoyl, n-C18_1) → H+ + UDP + 1,2-Diacyl-3-beta-D-galactosyl-sn-glycerol (n-C18_1) in the cytosol. UDPgalactose_1,2-diacylglycerol 3-beta-D-galactosyltransferase (n-C18_1), no gene assigned.
- UDPgalactose + 1,2-Diacyl-3-beta-D-galactosyl-sn-glycerol (n-C18_1) → UDP + Digalactosyl-diacylglycerol(n-C18_1) in the cytosol. digalactosyldiacylglycerol synthase (n-C18_1), no gene assigned.
- H2O + 1,2-dioctadec-6-9-12-15-tetraenoyl-sn-glycerol 3-phosphate → Phosphate + 1,2-Diacyl-sn-glycerol (dioctadec-6-9-12-15-tetraenoyl, n-C18_4) in the cytosol. Phosphatidate phosphatase (n-C18_4), no gene assigned.
- UDPgalactose + 1,2-Diacyl-sn-glycerol (dioctadec-6-9-12-15-tetraenoyl, n-C18_4) → H+ + UDP + 1,2-Diacyl-3-beta-D-galactosyl-sn-glycerol (n-C18_4) in the cytosol. UDPgalactose_1,2-diacylglycerol 3-beta-D-galactosyltransferase (n-C18_4), no gene assigned.
- UDPgalactose + 1,2-Diacyl-3-beta-D-galactosyl-sn-glycerol (n-C18_4) → UDP + Digalactosyl-diacylglycerol(n-C18_4) in the cytosol. digalactosyldiacylglycerol synthase (n-C18_4), no gene assigned.
- H2O + 1,2-dioctadec-9-12-dienoyl-sn-glycerol 3-phosphate → Phosphate + 1,2-Diacyl-sn-glycerol (dioctadec-9-12-dienoyl, n-C18_2) in the cytosol. Phosphatidate phosphatase (n-C18_2), no gene assigned.
- UDPgalactose + 1,2-Diacyl-sn-glycerol (dioctadec-9-12-dienoyl, n-C18_2) → H+ + UDP + 1,2-Diacyl-3-beta-D-galactosyl-sn-glycerol (n-C18_2) in the cytosol. UDPgalactose_1,2-diacylglycerol 3-beta-D-galactosyltransferase (n-C18_2), no gene assigned.
- UDPgalactose + 1,2-Diacyl-3-beta-D-galactosyl-sn-glycerol (n-C18_2) → UDP + Digalactosyl-diacylglycerol(n-C18_2) in the cytosol. digalactosyldiacylglycerol synthase (n-C18_2), no gene assigned.
- UDPgalactose + 1,2-Diacyl-sn-glycerol (dihexadecanoyl, n-C16_0) → H+ + 1,2-Diacyl-3-beta-D-galactosyl-sn-glycerol (n-C16) + UDP in the cytosol. UDPgalactose_1,2-diacylglycerol 3-beta-D-galactosyltransferase (n-C16_0), no gene assigned.
- UDPgalactose + 1,2-Diacyl-3-beta-D-galactosyl-sn-glycerol (n-C16) → Digalactosyl-diacylglycerol(n-C16) + UDP in the cytosol. digalactosyldiacylglycerol synthase (n-C16_0), no gene assigned.
- UDPgalactose + 1,2-Diacyl-sn-glycerol (dihexadec-9-enoyl, n-C16_1) → H+ + UDP + 1,2-Diacyl-3-beta-D-galactosyl-sn-glycerol (n-C16_1) in the cytosol. UDPgalactose_1,2-diacylglycerol 3-beta-D-galactosyltransferase (n-C16_1), no gene assigned.
- UDPgalactose + 1,2-Diacyl-3-beta-D-galactosyl-sn-glycerol (n-C16_1) → UDP + Digalactosyl-diacylglycerol(n-C16_1) in the cytosol. digalactosyldiacylglycerol synthase (n-C16_1), no gene assigned.
- UDPgalactose + 1,2-Diacyl-sn-glycerol (dioctadec-11-enoyl, n-C18_1) → H+ + UDP + 1,2-Diacyl-3-beta-D-galactosyl-sn-glycerol (n-C18_1) in the cytosol. UDPgalactose_1,2-diacylglycerol 3-beta-D-galactosyltransferase (n-C18_1), no gene assigned.
- UDPgalactose + 1,2-Diacyl-3-beta-D-galactosyl-sn-glycerol (n-C18_1) → UDP + Digalactosyl-diacylglycerol(n-C18_1) in the cytosol. digalactosyldiacylglycerol synthase (n-C18_1), no gene assigned.
- UDPgalactose + 1,2-Diacyl-sn-glycerol (dioctadecanoyl, n-C18_0) → H+ + UDP + 1,2-Diacyl-3-beta-D-galactosyl-sn-glycerol (n-C18_0) in the cytosol. UDPgalactose_1,2-diacylglycerol 3-beta-D-galactosyltransferase (n-C18_0), no gene assigned.
- UDPgalactose + 1,2-Diacyl-3-beta-D-galactosyl-sn-glycerol (n-C18_0) → UDP + Digalactosyl-diacylglycerol(n-C18_0) in the cytosol. digalactosyldiacylglycerol synthase (n-C18_0), no gene assigned.
- H2O + 1,2-dioctadec-9-12-15-trienoyl-sn-glycerol 3-phosphate → Phosphate + 1,2-Diacyl-sn-glycerol (dioctadec-9-12-15-trienoyl, n-C18_3) in the cytosol. Phosphatidate phosphatase (n-C18_3), no gene assigned.
- UDPgalactose + 1,2-Diacyl-sn-glycerol (dioctadec-9-12-15-trienoyl, n-C18_3) → H+ + UDP + 1,2-Diacyl-3-beta-D-galactosyl-sn-glycerol (n-C18_3) in the cytosol. UDPgalactose_1,2-diacylglycerol 3-beta-D-galactosyltransferase (n-C18_3), no gene assigned.
- UDPgalactose + 1,2-Diacyl-3-beta-D-galactosyl-sn-glycerol (n-C18_3) → UDP + Digalactosyl-diacylglycerol(n-C18_3) in the cytosol. digalactosyldiacylglycerol synthase (n-C18_3), no gene assigned.